Aliivibrio_sp_A31_bc75_testmultiplegenomes (TheMEMOLab/SalmonMicrobialGenomeAtlas_SMGA): Purine metabolism
Organism: an organism or community that the file does not name
77 reactions and 69 genes.
The model file names no subsystems; reactions are grouped by the subsystem or pathway that their identifiers have in BiGG, VMH, KEGG or MetaCyc, so a group may be only a fragment of its pathway.

1. ATP diphosphohydrolase diphosphate forming, EC 3.6.1.8
   ATP + H2O → 2 H+ + Diphosphate + AMP  (cytosol)
   Genes: Aliivibrio_sp._A31_bc75__testmultiplegenomes.RAST.CDS.2403

2. ATP diphosphate lyase cyclizing 3 5 cyclic AMP forming, EC 4.6.1.1
   ATP → H+ + Diphosphate + CAMP  (cytosol)
   Genes: Aliivibrio_sp._A31_bc75__testmultiplegenomes.RAST.CDS.1817 or Aliivibrio_sp._A31_bc75__testmultiplegenomes.RAST.CDS.3359 or Aliivibrio_sp._A31_bc75__testmultiplegenomes.RAST.CDS.3520 or Aliivibrio_sp._A31_bc75__testmultiplegenomes.RAST.CDS.3478

3. adenosine 3 5 phosphate 5 nucleotidohydrolase, EC 3.1.4.17, 3.1.4.53
   H2O + CAMP ⇌ H+ + AMP  (cytosol)
   Genes: Aliivibrio_sp._A31_bc75__testmultiplegenomes.RAST.CDS.550 or Aliivibrio_sp._A31_bc75__testmultiplegenomes.RAST.CDS.1531

4. P1 P4 bis5 adenosyl tetraphosphate nucleotidebisphosphohydrolase, EC 3.6.1.41
   H2O + P1,P4-Bis(5'-adenosyl) tetraphosphate → 2 ADP  (cytosol)
   Genes: Aliivibrio_sp._A31_bc75__testmultiplegenomes.RAST.CDS.1612

5. ATP AMP phosphotransferase, EC 2.7.4.3
   ATP + H+ + AMP ⇌ 2 ADP  (cytosol)
   Genes: Aliivibrio_sp._A31_bc75__testmultiplegenomes.RAST.CDS.1081

6. Urea amidohydrolase, EC 3.5.1.5
   H2O + 2 H+ + Urea → CO2 + 2 Ammonium  (cytosol)
   Genes: (Aliivibrio_sp._A31_bc75__testmultiplegenomes.RAST.CDS.1215 and Aliivibrio_sp._A31_bc75__testmultiplegenomes.RAST.CDS.1216 and Aliivibrio_sp._A31_bc75__testmultiplegenomes.RAST.CDS.1211 and Aliivibrio_sp._A31_bc75__testmultiplegenomes.RAST.CDS.1217) or (Aliivibrio_sp._A31_bc75__testmultiplegenomes.RAST.CDS.1214 and Aliivibrio_sp._A31_bc75__testmultiplegenomes.RAST.CDS.1212 and Aliivibrio_sp._A31_bc75__testmultiplegenomes.RAST.CDS.1213)

7. ATP carbamate phosphotransferase, EC 2.7.2.2
   ATP + CO2 + Ammonium ⇌ 2 H+ + ADP + Carbamoyl phosphate  (cytosol)
   Genes: Aliivibrio_sp._A31_bc75__testmultiplegenomes.RAST.CDS.2796

8. Adenosine 5 monophosphate phosphohydrolase, EC 3.1.3.5
   H2O + AMP → Phosphate + Adenosine  (cytosol)
   Genes: Aliivibrio_sp._A31_bc75__testmultiplegenomes.RAST.CDS.2410 or (Aliivibrio_sp._A31_bc75__testmultiplegenomes.RAST.CDS.1093 or Aliivibrio_sp._A31_bc75__testmultiplegenomes.RAST.CDS.265 or Aliivibrio_sp._A31_bc75__testmultiplegenomes.RAST.CDS.357 or Aliivibrio_sp._A31_bc75__testmultiplegenomes.RAST.CDS.3741)

9. Adenosine aminohydrolase, EC 3.5.4.4
   H2O + H+ + Adenosine → Ammonium + Inosine  (cytosol)
   Genes: Aliivibrio_sp._A31_bc75__testmultiplegenomes.RAST.CDS.1794

10. ATP inosine 5 phosphotransferase, EC 2.7.1.73
   ATP + Inosine → H+ + ADP + IMP  (cytosol)
   Genes: Aliivibrio_sp._A31_bc75__testmultiplegenomes.RAST.CDS.953 or Aliivibrio_sp._A31_bc75__testmultiplegenomes.RAST.CDS.3234

11. Inosine 5 monophosphate phosphohydrolase, EC 3.1.3.5, 3.1.3.99
   H2O + IMP → Phosphate + Inosine  (cytosol)
   Genes: Aliivibrio_sp._A31_bc75__testmultiplegenomes.RAST.CDS.2410 or (Aliivibrio_sp._A31_bc75__testmultiplegenomes.RAST.CDS.265 or Aliivibrio_sp._A31_bc75__testmultiplegenomes.RAST.CDS.1093 or Aliivibrio_sp._A31_bc75__testmultiplegenomes.RAST.CDS.357 or Aliivibrio_sp._A31_bc75__testmultiplegenomes.RAST.CDS.3741) or (Aliivibrio_sp._A31_bc75__testmultiplegenomes.RAST.CDS.2410 or Aliivibrio_sp._A31_bc75__testmultiplegenomes.RAST.CDS.1829)

12. inosine phosphate alpha D ribosyltransferase, EC 2.4.2.1, 2.4.2.15
   Phosphate + Inosine ⇌ Alpha-D-Ribose 1-phosphate + Hypoxanthine  (cytosol)
   Genes: Aliivibrio_sp._A31_bc75__testmultiplegenomes.RAST.CDS.1381 or Aliivibrio_sp._A31_bc75__testmultiplegenomes.RAST.CDS.3734

13. IMP diphosphate phospho D ribosyltransferase, EC 2.4.2.8
   5-Phospho-alpha-D-ribose 1-diphosphate + Hypoxanthine → H+ + Diphosphate + IMP  (cytosol)
   Genes: Aliivibrio_sp._A31_bc75__testmultiplegenomes.RAST.CDS.1480 or Aliivibrio_sp._A31_bc75__testmultiplegenomes.RAST.CDS.4231

14. IMP 1 2 hydrolase decyclizing, EC 2.1.2.3, 3.5.4.10
   H2O + IMP ⇌ 5-Formamido-1-(5-phospho-D-ribosyl)imidazole-4-carboxamide  (cytosol)
   Genes: Aliivibrio_sp._A31_bc75__testmultiplegenomes.RAST.CDS.2053 or Aliivibrio_sp._A31_bc75__testmultiplegenomes.RAST.CDS.2054

15. 10 Formyltetrahydrofolate 5 phosphoribosyl 5 amino 4 imidazolecarboxamide formyltransferase, EC 2.1.2.3
   10-Formyltetrahydrofolate + 5-Amino-1-(5-Phospho-D-ribosyl)imidazole-4-carboxamide ⇌ 5,6,7,8-Tetrahydrofolate + 5-Formamido-1-(5-phospho-D-ribosyl)imidazole-4-carboxamide  (cytosol)
   Genes: Aliivibrio_sp._A31_bc75__testmultiplegenomes.RAST.CDS.2053 or Aliivibrio_sp._A31_bc75__testmultiplegenomes.RAST.CDS.2054

16. 10 Formyltetrahydrofolate 5 phosphoribosylglycinamide formyltransferase, EC 2.1.2.2
   10-Formyltetrahydrofolate + N1-(5-Phospho-D-ribosyl)glycinamide ⇌ H+ + 5,6,7,8-Tetrahydrofolate + N2-Formyl-N1-(5-phospho-D-ribosyl)glycinamide  (cytosol)
   Genes: Aliivibrio_sp._A31_bc75__testmultiplegenomes.RAST.CDS.2518

17. 5 Phosphoribosylformylglycinamide L glutamine amido ligase ADP forming, EC 6.3.5.3
   ATP + H2O + L-Glutamine + N2-Formyl-N1-(5-phospho-D-ribosyl)glycinamide → H+ + ADP + Phosphate + L-Glutamate + 2-(Formamido)-N1-(5-phospho-D-ribosyl)acetamidine  (cytosol)
   Genes: Aliivibrio_sp._A31_bc75__testmultiplegenomes.RAST.CDS.1236 and Aliivibrio_sp._A31_bc75__testmultiplegenomes.RAST.CDS.1236

18. 2 Formamido N1 5 phosphoribosylacetamidine cyclo ligase ADP forming, EC 6.3.3.1
   ATP + 2-(Formamido)-N1-(5-phospho-D-ribosyl)acetamidine → H+ + ADP + Phosphate + 5-amino-1-(5-phospho-D-ribosyl)imidazole  (cytosol)
   Genes: Aliivibrio_sp._A31_bc75__testmultiplegenomes.RAST.CDS.2519

19. 5 amino 1 5 phospho D ribosylimidazole carbon dioxide ligase ADP forming, EC 6.3.4.18
   ATP + Bicarbonate + 5-amino-1-(5-phospho-D-ribosyl)imidazole → H+ + ADP + Phosphate + 5-phosphoribosyl-5-carboxyaminoimidazole  (cytosol)
   Genes: Aliivibrio_sp._A31_bc75__testmultiplegenomes.RAST.CDS.1918

20. 5 carboxyamino 1 5 phospho D ribosylimidazole carboxymutase, EC 5.4.99.18
   5-phosphoribosyl-5-carboxyaminoimidazole ⇌ 5-amino-1-(5-phospho-D-ribosyl)imidazole-4-carboxylate  (cytosol)
   Genes: Aliivibrio_sp._A31_bc75__testmultiplegenomes.RAST.CDS.1919

21. 1 5 Phosphoribosyl 5 amino 4 carboxyimidazole L aspartate ligase ADP forming, EC 6.3.2.6
   ATP + L-Aspartate + 5-amino-1-(5-phospho-D-ribosyl)imidazole-4-carboxylate → H+ + ADP + Phosphate + (S)-2-[5-Amino-1-(5-phospho-D-ribosyl)imidazole-4-carboxamido]succinate  (cytosol)
   Genes: Aliivibrio_sp._A31_bc75__testmultiplegenomes.RAST.CDS.285

22. 1 5 Phosphoribosyl 5 amino 4 N succinocarboxamide imidazole AMP lyase, EC 4.3.2.2
   (S)-2-[5-Amino-1-(5-phospho-D-ribosyl)imidazole-4-carboxamido]succinate ⇌ H+ + Fumarate + 5-Amino-1-(5-Phospho-D-ribosyl)imidazole-4-carboxamide  (cytosol)
   Genes: Aliivibrio_sp._A31_bc75__testmultiplegenomes.RAST.CDS.2676

23. 1 5 Phosphoribosyl 5 amino 4 imidazolecarboxamide pyrophosphate phosphoribosyltransferase, EC 2.4.2.7
   H+ + Diphosphate + 5-Amino-1-(5-Phospho-D-ribosyl)imidazole-4-carboxamide ⇌ 5-Phospho-alpha-D-ribose 1-diphosphate + 5a4icamide  (cytosol)
   Genes: Aliivibrio_sp._A31_bc75__testmultiplegenomes.RAST.CDS.15

24. AMP diphosphate phospho D ribosyltransferase, EC 2.4.2.7, 2.4.2.8
   5-Phospho-alpha-D-ribose 1-diphosphate + Adenine → H+ + Diphosphate + AMP  (cytosol)
   Genes: Aliivibrio_sp._A31_bc75__testmultiplegenomes.RAST.CDS.15

25. 5 phosphoribosylamine diphosphate phospho alpha D ribosyltransferase glutamate amidating, EC 2.4.2.14
   H2O + L-Glutamine + 5-Phospho-alpha-D-ribose 1-diphosphate → H+ + Diphosphate + L-Glutamate + 5-Phospho-beta-D-ribosylamine  (cytosol)
   Genes: Aliivibrio_sp._A31_bc75__testmultiplegenomes.RAST.CDS.11

26. 5 Phospho D ribosylamine glycine ligase ADP forming, EC 6.3.4.13
   ATP + Glycine + 5-Phospho-beta-D-ribosylamine → H+ + ADP + Phosphate + N1-(5-Phospho-D-ribosyl)glycinamide  (cytosol)
   Genes: Aliivibrio_sp._A31_bc75__testmultiplegenomes.RAST.CDS.2052

27. GMP diphosphate 5 phospho alpha D ribosyltransferase, EC 2.4.2.22, 2.4.2.7, 2.4.2.8
   5-Phospho-alpha-D-ribose 1-diphosphate + Guanine → H+ + Diphosphate + GMP  (cytosol)
   Genes: (Aliivibrio_sp._A31_bc75__testmultiplegenomes.RAST.CDS.1480 or Aliivibrio_sp._A31_bc75__testmultiplegenomes.RAST.CDS.4231) or Aliivibrio_sp._A31_bc75__testmultiplegenomes.RAST.CDS.1133

28. ATP GMP phosphotransferase, EC 2.7.4.8
   ATP + H+ + GMP ⇌ ADP + GDP  (cytosol)
   Genes: Aliivibrio_sp._A31_bc75__testmultiplegenomes.RAST.CDS.1782

29. inosine 5 phosphate NADP plus oxidoreductase aminating, EC 1.6.6.8, 1.7.1.7
   2 H+ + NADPH + GMP → Ammonium + NADP+ + IMP  (cytosol)
   Genes: Aliivibrio_sp._A31_bc75__testmultiplegenomes.RAST.CDS.3277 or Aliivibrio_sp._A31_bc75__testmultiplegenomes.RAST.CDS.3235

30. IMP NAD plus oxidoreductase, EC 1.1.1.205
   H2O + NAD+ + IMP ⇌ H+ + NADH + Xanthosine 5'-phosphate  (cytosol)
   Genes: Aliivibrio_sp._A31_bc75__testmultiplegenomes.RAST.CDS.1253

31. Xanthosine 5 phosphate L glutamine amido ligase AMP forming, EC 6.3.5.2
   ATP + H2O + L-Glutamine + Xanthosine 5'-phosphate → 3 H+ + Diphosphate + AMP + L-Glutamate + GMP  (cytosol)
   Genes: Aliivibrio_sp._A31_bc75__testmultiplegenomes.RAST.CDS.1252 or Aliivibrio_sp._A31_bc75__testmultiplegenomes.RAST.CDS.1252

32. Guanosine 5 monophosphate phosphohydrolase, EC 3.1.3.5
   H2O + GMP → Phosphate + Guanosine  (cytosol)
   Genes: Aliivibrio_sp._A31_bc75__testmultiplegenomes.RAST.CDS.2410 or (Aliivibrio_sp._A31_bc75__testmultiplegenomes.RAST.CDS.265 or Aliivibrio_sp._A31_bc75__testmultiplegenomes.RAST.CDS.1093 or Aliivibrio_sp._A31_bc75__testmultiplegenomes.RAST.CDS.357 or Aliivibrio_sp._A31_bc75__testmultiplegenomes.RAST.CDS.3741) or (Aliivibrio_sp._A31_bc75__testmultiplegenomes.RAST.CDS.1829 or Aliivibrio_sp._A31_bc75__testmultiplegenomes.RAST.CDS.2410)

33. ATP guanosine 5 phosphotransferase, EC 2.7.1.73
   ATP + Guanosine → H+ + ADP + GMP  (cytosol)
   Genes: Aliivibrio_sp._A31_bc75__testmultiplegenomes.RAST.CDS.953 or Aliivibrio_sp._A31_bc75__testmultiplegenomes.RAST.CDS.3234

34. guanosine phosphate alpha D ribosyltransferase, EC 2.4.2.1, 2.4.2.15
   Phosphate + Guanosine ⇌ Alpha-D-Ribose 1-phosphate + Guanine  (cytosol)
   Genes: Aliivibrio_sp._A31_bc75__testmultiplegenomes.RAST.CDS.3734 or Aliivibrio_sp._A31_bc75__testmultiplegenomes.RAST.CDS.1381

35. Deoxyguanosine orthophosphate ribosyltransferase, EC 2.4.2.1, 2.4.2.4
   Phosphate + Deoxyguanosine ⇌ Guanine + 2-Deoxy-D-ribose 1-phosphate  (cytosol)
   Genes: Aliivibrio_sp._A31_bc75__testmultiplegenomes.RAST.CDS.1381 or Aliivibrio_sp._A31_bc75__testmultiplegenomes.RAST.CDS.3734

36. Deoxyadenosine orthophosphate ribosyltransferase, EC 2.4.2.1
   Phosphate + Deoxyadenosine ⇌ Adenine + 2-Deoxy-D-ribose 1-phosphate  (cytosol)
   Genes: Aliivibrio_sp._A31_bc75__testmultiplegenomes.RAST.CDS.3734 or Aliivibrio_sp._A31_bc75__testmultiplegenomes.RAST.CDS.1381

37. Deoxyinosine orthophosphate ribosyltransferase, EC 2.4.2.1, 2.4.2.4
   Phosphate + Deoxyinosine ⇌ Hypoxanthine + 2-Deoxy-D-ribose 1-phosphate  (cytosol)
   Genes: Aliivibrio_sp._A31_bc75__testmultiplegenomes.RAST.CDS.3734 or Aliivibrio_sp._A31_bc75__testmultiplegenomes.RAST.CDS.1381

38. Adenosine phosphate alpha D ribosyltransferase, EC 2.4.2.1
   Phosphate + Adenosine ⇌ Adenine + Alpha-D-Ribose 1-phosphate  (cytosol)
   Genes: Aliivibrio_sp._A31_bc75__testmultiplegenomes.RAST.CDS.1381 or Aliivibrio_sp._A31_bc75__testmultiplegenomes.RAST.CDS.3734

39. Xanthosine orthophosphate ribosyltransferase, EC 2.4.2.-, 2.4.2.1
   Phosphate + Xanthosine ⇌ Alpha-D-Ribose 1-phosphate + Xanthine  (cytosol)
   Genes: Aliivibrio_sp._A31_bc75__testmultiplegenomes.RAST.CDS.3734 or Aliivibrio_sp._A31_bc75__testmultiplegenomes.RAST.CDS.1381

40. XMP pyrophosphate phosphoribosyltransferase, EC 2.4.2.22, 2.4.2.8
   5-Phospho-alpha-D-ribose 1-diphosphate + Xanthine → H+ + Diphosphate + Xanthosine 5'-phosphate  (cytosol)
   Genes: Aliivibrio_sp._A31_bc75__testmultiplegenomes.RAST.CDS.1133

41. Xanthosine 5 phosphate phosphohydrolase, EC 3.1.3.5
   H2O + Xanthosine 5'-phosphate → Phosphate + Xanthosine  (cytosol)
   Genes: Aliivibrio_sp._A31_bc75__testmultiplegenomes.RAST.CDS.2410 or (Aliivibrio_sp._A31_bc75__testmultiplegenomes.RAST.CDS.357 or Aliivibrio_sp._A31_bc75__testmultiplegenomes.RAST.CDS.265 or Aliivibrio_sp._A31_bc75__testmultiplegenomes.RAST.CDS.1093 or Aliivibrio_sp._A31_bc75__testmultiplegenomes.RAST.CDS.3741) or (Aliivibrio_sp._A31_bc75__testmultiplegenomes.RAST.CDS.1829 or Aliivibrio_sp._A31_bc75__testmultiplegenomes.RAST.CDS.2410)

42. IMP L aspartate ligase GDP forming, EC 6.3.4.4
   GTP + L-Aspartate + IMP → 2 H+ + Phosphate + GDP + N6-(1,2-Dicarboxyethyl)-AMP  (cytosol)
   Genes: Aliivibrio_sp._A31_bc75__testmultiplegenomes.RAST.CDS.2138 or Aliivibrio_sp._A31_bc75__testmultiplegenomes.RAST.CDS.794

43. N6 1 2 dicarboxyethylAMP AMP lyase fumarate forming, EC 4.3.2.2
   N6-(1,2-Dicarboxyethyl)-AMP ⇌ AMP + Fumarate  (cytosol)
   Genes: Aliivibrio_sp._A31_bc75__testmultiplegenomes.RAST.CDS.2676 or Aliivibrio_sp._A31_bc75__testmultiplegenomes.RAST.CDS.2676

44. ATP GDP phosphotransferase, EC 2.7.4.6
   ATP + GDP ⇌ ADP + GTP  (cytosol)
   Genes: Aliivibrio_sp._A31_bc75__testmultiplegenomes.RAST.CDS.1265

45. GTP phosphohydrolase, EC 3.6.1.15, 3.6.1.5, 3.6.5.1
   H2O + GTP → H+ + Phosphate + GDP  (cytosol)
   Genes: Aliivibrio_sp._A31_bc75__testmultiplegenomes.RAST.CDS.4233 or Aliivibrio_sp._A31_bc75__testmultiplegenomes.RAST.CDS.2126

46. GTP diphosphohydrolase diphosphate forming, EC 3.6.1.19, 3.6.1.8
   H2O + GTP → 2 H+ + Diphosphate + GMP  (cytosol)
   Genes: Aliivibrio_sp._A31_bc75__testmultiplegenomes.RAST.CDS.2403

47. ATP GTP 3 diphosphotransferase, EC 2.7.6.5
   ATP + GTP → 2 H+ + AMP + Guanosine 3'-diphosphate 5'-triphosphate  (cytosol)
   Genes: Aliivibrio_sp._A31_bc75__testmultiplegenomes.RAST.CDS.2401 or Aliivibrio_sp._A31_bc75__testmultiplegenomes.RAST.CDS.1784

48. guanosine 3 diphosphate 5 triphosphate 5 phosphohydrolase, EC 3.6.1.11, 3.6.1.40
   H2O + Guanosine 3'-diphosphate 5'-triphosphate → H+ + Phosphate + Guanosine 3',5'-bis(diphosphate)  (cytosol)
   Genes: Aliivibrio_sp._A31_bc75__testmultiplegenomes.RAST.CDS.1829

49. guanosine 3 5 bisdiphosphate 3 diphosphohydrolase, EC 3.1.7.2
   H2O + Guanosine 3',5'-bis(diphosphate) → Diphosphate + GDP  (cytosol)
   Genes: Aliivibrio_sp._A31_bc75__testmultiplegenomes.RAST.CDS.1784

50. GTP pyruvate 2 O phosphotransferase, EC 2.7.1.40
   Pyruvate + GTP → H+ + Phosphoenolpyruvate + GDP  (cytosol)
   Genes: Aliivibrio_sp._A31_bc75__testmultiplegenomes.RAST.CDS.3559 or Aliivibrio_sp._A31_bc75__testmultiplegenomes.RAST.CDS.2202

51. dATP pyruvate 2 O phosphotransferase, EC 2.7.1.40
   Pyruvate + DATP ⇌ H+ + Phosphoenolpyruvate + DADP  (cytosol)
   Genes: Aliivibrio_sp._A31_bc75__testmultiplegenomes.RAST.CDS.2202 or Aliivibrio_sp._A31_bc75__testmultiplegenomes.RAST.CDS.3559

52. ATP dADP phosphotransferase, EC 2.7.4.6
   ATP + DADP ⇌ ADP + DATP  (cytosol)
   Genes: Aliivibrio_sp._A31_bc75__testmultiplegenomes.RAST.CDS.1265

53. ATP dAMP phosphotransferase, EC 2.7.4.11, 2.7.4.3
   ATP + H+ + DAMP ⇌ ADP + DADP  (cytosol)
   Genes: Aliivibrio_sp._A31_bc75__testmultiplegenomes.RAST.CDS.1081

54. dGTP pyruvate 2 O phosphotransferase, EC 2.7.1.40
   Pyruvate + DGTP ⇌ H+ + Phosphoenolpyruvate + DGDP  (cytosol)
   Genes: Aliivibrio_sp._A31_bc75__testmultiplegenomes.RAST.CDS.2202 or Aliivibrio_sp._A31_bc75__testmultiplegenomes.RAST.CDS.3559

55. ATP dGDP phosphotransferase, EC 2.7.4.6
   ATP + DGDP ⇌ ADP + DGTP  (cytosol)
   Genes: Aliivibrio_sp._A31_bc75__testmultiplegenomes.RAST.CDS.1265

56. 2 Deoxyguanosine 5 triphosphate diphosphohydrolase, EC 3.6.1.-, 3.6.1.19
   H2O + DGTP → 2 H+ + Diphosphate + DGMP  (cytosol)
   Genes: Aliivibrio_sp._A31_bc75__testmultiplegenomes.RAST.CDS.2403

57. 2 Deoxyguanosine 5 monophosphate phosphohydrolase, EC 3.1.3.5
   H2O + DGMP → Phosphate + Deoxyguanosine  (cytosol)
   Genes: (Aliivibrio_sp._A31_bc75__testmultiplegenomes.RAST.CDS.1829 or Aliivibrio_sp._A31_bc75__testmultiplegenomes.RAST.CDS.2410) or Aliivibrio_sp._A31_bc75__testmultiplegenomes.RAST.CDS.2410 or (Aliivibrio_sp._A31_bc75__testmultiplegenomes.RAST.CDS.3741 or Aliivibrio_sp._A31_bc75__testmultiplegenomes.RAST.CDS.357 or Aliivibrio_sp._A31_bc75__testmultiplegenomes.RAST.CDS.1093 or Aliivibrio_sp._A31_bc75__testmultiplegenomes.RAST.CDS.265)

58. dGTP triphosphohydrolase, EC 3.1.5.1
   Inorganic triphosphate + Deoxyguanosine → H2O + DGTP  (cytosol)
   Genes: unknown gene

59. ATP dGMP phosphotransferase, EC 2.7.4.12, 2.7.4.8
   ATP + H+ + DGMP ⇌ ADP + DGDP  (cytosol)
   Genes: Aliivibrio_sp._A31_bc75__testmultiplegenomes.RAST.CDS.1782

60. ATP sulfate adenylyltransferase, EC 2.7.7.4
   ATP + Sulfate ⇌ Diphosphate + Adenosine 5'-phosphosulfate  (cytosol)
   Genes: Aliivibrio_sp._A31_bc75__testmultiplegenomes.RAST.CDS.1549 or Aliivibrio_sp._A31_bc75__testmultiplegenomes.RAST.CDS.1548

61. ATP adenylylsulfate 3 phosphotransferase, EC 2.7.1.25
   ATP + Adenosine 5'-phosphosulfate → H+ + ADP + 3'-Phosphoadenylyl sulfate  (cytosol)
   Genes: Aliivibrio_sp._A31_bc75__testmultiplegenomes.RAST.CDS.1546

62. ADP ribose ribophosphohydrolase, EC 3.6.1.-, 3.6.1.13, 3.6.1.21
   H2O + ADPribose → 2 H+ + AMP + Alpha-D-Ribose 5-phosphate  (cytosol)
   Genes: Aliivibrio_sp._A31_bc75__testmultiplegenomes.RAST.CDS.1533

63. 2 Deoxyadenosine 5 monophosphate phosphohydrolase, EC 3.1.3.5
   H2O + DAMP → Phosphate + Deoxyadenosine  (cytosol)
   Genes: (Aliivibrio_sp._A31_bc75__testmultiplegenomes.RAST.CDS.3741 or Aliivibrio_sp._A31_bc75__testmultiplegenomes.RAST.CDS.357 or Aliivibrio_sp._A31_bc75__testmultiplegenomes.RAST.CDS.1093 or Aliivibrio_sp._A31_bc75__testmultiplegenomes.RAST.CDS.265) or Aliivibrio_sp._A31_bc75__testmultiplegenomes.RAST.CDS.2410 or (Aliivibrio_sp._A31_bc75__testmultiplegenomes.RAST.CDS.1829 or Aliivibrio_sp._A31_bc75__testmultiplegenomes.RAST.CDS.2410)

64. Deoxyadenosine aminohydrolase, EC 3.5.4.4
   H2O + H+ + Deoxyadenosine → Ammonium + Deoxyinosine  (cytosol)
   Genes: Aliivibrio_sp._A31_bc75__testmultiplegenomes.RAST.CDS.1794

65. XTP pyrophosphohydrolase, EC 3.6.1.-, 3.6.1.19, 3.6.1.66
   H2O + XTP → 2 H+ + Diphosphate + Xanthosine 5'-phosphate  (cytosol)
   Genes: Aliivibrio_sp._A31_bc75__testmultiplegenomes.RAST.CDS.2320

66. ATP dIDP phosphotransferase, EC 2.7.4.6
   ATP + DIDP; 2'-deoxyinosine-5'-diphosphate(3-) ⇌ ADP + DITP(4-)  (cytosol)
   Genes: Aliivibrio_sp._A31_bc75__testmultiplegenomes.RAST.CDS.1265

67. 2 Deoxyinosine 5 triphosphate pyrophosphohydrolase, EC 3.6.1.-, 3.6.1.19
   H2O + DITP(4-) → 2 H+ + Diphosphate + DIMP C10H12N4O7P  (cytosol)
   Genes: Aliivibrio_sp._A31_bc75__testmultiplegenomes.RAST.CDS.2320

68. 2 3 Cyclic AMP 3 nucleotidohydrolase, EC 3.1.4.16
   H2O + 2',3'-Cyclic AMP → H+ + 3 AMP  (cytosol)
   Genes: Aliivibrio_sp._A31_bc75__testmultiplegenomes.RAST.CDS.1550 or Aliivibrio_sp._A31_bc75__testmultiplegenomes.RAST.CDS.265

69. 2 3 Cyclic GMP 3 nucleotidohydrolase, EC 3.1.4.16
   H2O + 2',3'-Cyclic GMP → H+ + Guanosine 3 phosphate  (cytosol)
   Genes: Aliivibrio_sp._A31_bc75__testmultiplegenomes.RAST.CDS.265 or Aliivibrio_sp._A31_bc75__testmultiplegenomes.RAST.CDS.1550

70. R06605
   5hxudidzcba → CO2 + alltn_R  (cytosol)
   Genes: unknown gene

71. 2 Deoxyadenosine 5 diphosphate oxidized thioredoxin 2 oxidoreductase, EC 1.17.4.1
   ADP + Reduced thioredoxin → H2O + DADP + Oxidized thioredoxin  (cytosol)
   Genes: Aliivibrio_sp._A31_bc75__testmultiplegenomes.RAST.CDS.656 or Aliivibrio_sp._A31_bc75__testmultiplegenomes.RAST.CDS.655

72. 2 Deoxyadenosine 5 triphosphate oxydized thioredoxin 2 oxidoreductase, EC 1.17.4.2
   ATP + Reduced thioredoxin → H2O + DATP + Oxidized thioredoxin  (cytosol)
   Genes: Aliivibrio_sp._A31_bc75__testmultiplegenomes.RAST.CDS.3061

73. 2 Deoxyguanosine 5 diphosphate oxidized thioredoxin 2 oxidoreductase, EC 1.17.4.1
   GDP + Reduced thioredoxin → H2O + DGDP + Oxidized thioredoxin  (cytosol)
   Genes: (Aliivibrio_sp._A31_bc75__testmultiplegenomes.RAST.CDS.1827 or Aliivibrio_sp._A31_bc75__testmultiplegenomes.RAST.CDS.3900) or Aliivibrio_sp._A31_bc75__testmultiplegenomes.RAST.CDS.656 or Aliivibrio_sp._A31_bc75__testmultiplegenomes.RAST.CDS.655

74. 2 Deoxyguanosine 5 triphosphate oxydized thioredoxin 2 oxidoreductase, EC 1.17.4.2
   GTP + Reduced thioredoxin → H2O + DGTP + Oxidized thioredoxin  (cytosol)
   Genes: Aliivibrio_sp._A31_bc75__testmultiplegenomes.RAST.CDS.3061

75. ITP phosphohydrolase, EC 3.6.1.-, 3.6.1.15, 3.6.1.5
   H2O + ITP → H+ + Phosphate + IDP  (cytosol)
   Genes: Aliivibrio_sp._A31_bc75__testmultiplegenomes.RAST.CDS.1322

76. ATP IDP phosphotransferase, EC 2.7.4.6
   ATP + IDP ⇌ ADP + ITP  (cytosol)
   Genes: Aliivibrio_sp._A31_bc75__testmultiplegenomes.RAST.CDS.1265

77. Inosine 5 triphosphate pyrophosphohydrolase, EC 3.6.1.-, 3.6.1.19, 3.6.1.8
   H2O + ITP → 2 H+ + Diphosphate + IMP  (cytosol)
   Genes: Aliivibrio_sp._A31_bc75__testmultiplegenomes.RAST.CDS.2320

Genes: Aliivibrio_sp._A31_bc75__testmultiplegenomes.RAST.CDS.2403, Aliivibrio_sp._A31_bc75__testmultiplegenomes.RAST.CDS.1817, Aliivibrio_sp._A31_bc75__testmultiplegenomes.RAST.CDS.3359, Aliivibrio_sp._A31_bc75__testmultiplegenomes.RAST.CDS.3520, Aliivibrio_sp._A31_bc75__testmultiplegenomes.RAST.CDS.3478, Aliivibrio_sp._A31_bc75__testmultiplegenomes.RAST.CDS.1612, Aliivibrio_sp._A31_bc75__testmultiplegenomes.RAST.CDS.1081, Aliivibrio_sp._A31_bc75__testmultiplegenomes.RAST.CDS.1215, Aliivibrio_sp._A31_bc75__testmultiplegenomes.RAST.CDS.1216, Aliivibrio_sp._A31_bc75__testmultiplegenomes.RAST.CDS.1211, Aliivibrio_sp._A31_bc75__testmultiplegenomes.RAST.CDS.1217, Aliivibrio_sp._A31_bc75__testmultiplegenomes.RAST.CDS.1214, Aliivibrio_sp._A31_bc75__testmultiplegenomes.RAST.CDS.1212, Aliivibrio_sp._A31_bc75__testmultiplegenomes.RAST.CDS.1213, Aliivibrio_sp._A31_bc75__testmultiplegenomes.RAST.CDS.2796, Aliivibrio_sp._A31_bc75__testmultiplegenomes.RAST.CDS.2410, Aliivibrio_sp._A31_bc75__testmultiplegenomes.RAST.CDS.1093, Aliivibrio_sp._A31_bc75__testmultiplegenomes.RAST.CDS.265, Aliivibrio_sp._A31_bc75__testmultiplegenomes.RAST.CDS.357, Aliivibrio_sp._A31_bc75__testmultiplegenomes.RAST.CDS.3741, Aliivibrio_sp._A31_bc75__testmultiplegenomes.RAST.CDS.15, Aliivibrio_sp._A31_bc75__testmultiplegenomes.RAST.CDS.550, Aliivibrio_sp._A31_bc75__testmultiplegenomes.RAST.CDS.1531, Aliivibrio_sp._A31_bc75__testmultiplegenomes.RAST.CDS.1265, Aliivibrio_sp._A31_bc75__testmultiplegenomes.RAST.CDS.1782, Aliivibrio_sp._A31_bc75__testmultiplegenomes.RAST.CDS.4233, Aliivibrio_sp._A31_bc75__testmultiplegenomes.RAST.CDS.2126, Aliivibrio_sp._A31_bc75__testmultiplegenomes.RAST.CDS.1784, Aliivibrio_sp._A31_bc75__testmultiplegenomes.RAST.CDS.2401, Aliivibrio_sp._A31_bc75__testmultiplegenomes.RAST.CDS.3559, Aliivibrio_sp._A31_bc75__testmultiplegenomes.RAST.CDS.2202, Aliivibrio_sp._A31_bc75__testmultiplegenomes.RAST.CDS.1546, Aliivibrio_sp._A31_bc75__testmultiplegenomes.RAST.CDS.1549, Aliivibrio_sp._A31_bc75__testmultiplegenomes.RAST.CDS.1548, Aliivibrio_sp._A31_bc75__testmultiplegenomes.RAST.CDS.1322, Aliivibrio_sp._A31_bc75__testmultiplegenomes.RAST.CDS.2320, Aliivibrio_sp._A31_bc75__testmultiplegenomes.RAST.CDS.1533, Aliivibrio_sp._A31_bc75__testmultiplegenomes.RAST.CDS.11, Aliivibrio_sp._A31_bc75__testmultiplegenomes.RAST.CDS.2676, Aliivibrio_sp._A31_bc75__testmultiplegenomes.RAST.CDS.1829, Aliivibrio_sp._A31_bc75__testmultiplegenomes.RAST.CDS.2053, Aliivibrio_sp._A31_bc75__testmultiplegenomes.RAST.CDS.2054, Aliivibrio_sp._A31_bc75__testmultiplegenomes.RAST.CDS.1253, Aliivibrio_sp._A31_bc75__testmultiplegenomes.RAST.CDS.953, Aliivibrio_sp._A31_bc75__testmultiplegenomes.RAST.CDS.3234, Aliivibrio_sp._A31_bc75__testmultiplegenomes.RAST.CDS.1480, Aliivibrio_sp._A31_bc75__testmultiplegenomes.RAST.CDS.4231, Aliivibrio_sp._A31_bc75__testmultiplegenomes.RAST.CDS.3277, Aliivibrio_sp._A31_bc75__testmultiplegenomes.RAST.CDS.3235, Aliivibrio_sp._A31_bc75__testmultiplegenomes.RAST.CDS.2138, Aliivibrio_sp._A31_bc75__testmultiplegenomes.RAST.CDS.794, Aliivibrio_sp._A31_bc75__testmultiplegenomes.RAST.CDS.1133, Aliivibrio_sp._A31_bc75__testmultiplegenomes.RAST.CDS.1252, Aliivibrio_sp._A31_bc75__testmultiplegenomes.RAST.CDS.1794, Aliivibrio_sp._A31_bc75__testmultiplegenomes.RAST.CDS.1381, Aliivibrio_sp._A31_bc75__testmultiplegenomes.RAST.CDS.3734, Aliivibrio_sp._A31_bc75__testmultiplegenomes.RAST.CDS.1550, Aliivibrio_sp._A31_bc75__testmultiplegenomes.RAST.CDS.2052, Aliivibrio_sp._A31_bc75__testmultiplegenomes.RAST.CDS.2519, Aliivibrio_sp._A31_bc75__testmultiplegenomes.RAST.CDS.2518, Aliivibrio_sp._A31_bc75__testmultiplegenomes.RAST.CDS.1236, Aliivibrio_sp._A31_bc75__testmultiplegenomes.RAST.CDS.285, Aliivibrio_sp._A31_bc75__testmultiplegenomes.RAST.CDS.1918, Aliivibrio_sp._A31_bc75__testmultiplegenomes.RAST.CDS.1919, Aliivibrio_sp._A31_bc75__testmultiplegenomes.RAST.CDS.656, Aliivibrio_sp._A31_bc75__testmultiplegenomes.RAST.CDS.655, Aliivibrio_sp._A31_bc75__testmultiplegenomes.RAST.CDS.3061, Aliivibrio_sp._A31_bc75__testmultiplegenomes.RAST.CDS.1827, Aliivibrio_sp._A31_bc75__testmultiplegenomes.RAST.CDS.3900